Phenylalanine, tyrosine and tryptophan biosynthesis in an organism or community that the file does not name
Subsystem of S37_minglc_871_04-11-2021 (andreas-wagner-uzh/community-assembly-2022), a genome-scale metabolic model of an organism or community that the file does not name. It holds 4 reactions.
The model file names no subsystems; reactions are grouped by the subsystem or pathway that their identifiers have in BiGG, VMH, KEGG or MetaCyc, so a group may be only a fragment of its pathway.

reaction | equation | compartment | EC | gene rule | PMID
R02415: Shikimate:pyrroloquinoline-quinone 5-oxidoreductase | Pyrroloquinoline-quinone + skm <-> PQQH2 + 3dhsk | cytosol | - | - | -
R01627: 3-Dehydroshikimate hydro-lyase | 3dhsk <-> H2O + Protocatechuate | cytosol | - | - | -
R00733: L-arogenate:NAD+ oxidoreductase | NADP + Pretyrosine -> NADPH + CO2 + H+ + L-Tyrosine | cytosol | - | - | -
R00985: Chorismate pyruvate-lyase (amino-accepting) | NH3 + chor -> H2O + Pyruvate + anth | cytosol | - | - | -